# Monobactam biosynthesis - Sulfurospirillum sp. hDNRA2
KEGG pathway sulh00261
Organism: Sulfurospirillum sp. hDNRA2 (Prokaryotes > Bacteria > Campylobacterota > Sulfurospirillum)
Derived from the reference map by orthology, which does not show that the pathway is active here.
Only part of this genome's gene assignments is listed here.
Class: Metabolism > Biosynthesis of other secondary metabolites

[Reactions]
  Sulfate => Adenylyl sulfate. ATP + Sulfate <=> Diphosphate + Adenylyl sulfate (R00529, EC 2.7.7.4). Catalysed by sulfate adenylyltransferase subunit 2: cysD (NL930_00775).
  (2S,4S)-4-Hydroxy-2,3,4,5-tetrahydrodipicolinate => 2,3,4,5-Tetrahydrodipicolinate. 2,3,4,5-Tetrahydrodipicolinate + NAD+ + H2O <=> (2S,4S)-4-Hydroxy-2,3,4,5-tetrahydrodipicolinate + NADH + H+ (R04198, EC 1.17.1.8). Catalysed by 4-hydroxy-tetrahydrodipicolinate reductase: dapB (NL930_12340).
  (2S,4S)-4-Hydroxy-2,3,4,5-tetrahydrodipicolinate => 2,3,4,5-Tetrahydrodipicolinate. 2,3,4,5-Tetrahydrodipicolinate + NADP+ + H2O <=> (2S,4S)-4-Hydroxy-2,3,4,5-tetrahydrodipicolinate + NADPH + H+ (R04199, EC 1.17.1.8). Catalysed by 4-hydroxy-tetrahydrodipicolinate reductase: dapB.
